SRR9206247.asm1 (Gibbons-Lab/2021_microbiome_course_data): Nucleotides and nucleic acids
Organism: an organism or community that the file does not name
4 reactions and 3 genes.
The model file names no subsystems; reactions are grouped by the subsystem or pathway that their identifiers have in BiGG, VMH, KEGG or MetaCyc, so a group may be only a fragment of its pathway.

1. 3  nucleotidase  guanosine 3  phosphate, EC 3.1.3.6
   Guanosine 3 phosphate + H2O ⇌ Guanosine + Phosphate  (cytosol)
   Genes: k141_32_12

2. Deoxycytidine kinase, EC 2.7.1.145, 2.7.1.213, 2.7.1.74
   ATP + Deoxycytidine → ADP + DCMP + H+  (cytosol)
   Genes: k141_127_59

3. Phosphoribosylformylglycinamidine synthase, EC 6.3.5.3
   ATP + N2-Formyl-N1-(5-phospho-D-ribosyl)glycinamide + L-Glutamine + H2O → ADP + 2-(Formamido)-N1-(5-phospho-D-ribosyl)acetamidine + L-Glutamate + 2 H+ + Phosphate  (cytosol)
   Genes: k141_31_10

4. Uricase, EC 1.7.3.3
   2 H2O + O2 + Urate → Allantoin + CO2 + Hydrogen peroxide  (cytosol)